1311.983 (emmamglass/PATHGENN): genome-scale metabolic model of Streptococcus agalactiae
File 1311.983.sbml in the GitHub repository emmamglass/PATHGENN.

The model has 980 reactions, 1048 metabolites and 677 genes. Metabolites by compartment: cytosol 998, extracellular 50.
The model file names no subsystems; reactions are grouped by the subsystem or pathway that their identifiers have in BiGG, VMH, KEGG or MetaCyc, so a group may be only a fragment of its pathway.

Subsystems (reactions, genes):
- Reactions with no subsystem: 95, 88
- Purine metabolism: 82, 75
- Pyrimidine metabolism: 65, 54
- Exchange and demand reactions: 51, 0
- Transport: 42, 0
- Fatty acid biosynthesis: 36, 19
- Glycolysis / Gluconeogenesis: 27, 38
- Metabolism of xenobiotics by cytochrome P450: 21, 6
- Cysteine and methionine metabolism: 19, 30
- Phenylalanine metabolism: 18, 16
- Pentose phosphate pathway: 18, 30
- Glycine, serine and threonine metabolism: 17, 21
- Amino sugar and nucleotide sugar metabolism: 17, 19
- Fatty acid elongation: 16, 4
- Arginine and proline metabolism: 16, 23
- Galactose metabolism: 16, 24
- Nicotinate and nicotinamide metabolism: 15, 19
- Phenylalanine, tyrosine and tryptophan biosynthesis: 14, 18
- Starch and sucrose metabolism: 14, 18
- Ubiquinone and other terpenoid-quinone biosynthesis: 14, 6
- Alanine, aspartate and glutamate metabolism: 14, 17
- One carbon pool by folate: 13, 11
- Valine, leucine and isoleucine degradation: 13, 5
- Terpenoid backbone biosynthesis: 12, 10
- Pentose and glucuronate interconversions: 12, 12
- Fructose and mannose metabolism: 11, 19
- Glycerophospholipid metabolism: 11, 9
- Pantothenate and CoA biosynthesis: 11, 8
- Folate biosynthesis: 11, 7
- Drug metabolism - other enzymes: 10, 12
- Riboflavin metabolism: 10, 18
- Porphyrin and chlorophyll metabolism: 10, 10
- Pyruvate metabolism: 9, 16
- Lysine biosynthesis: 8, 10
- Methane metabolism: 8, 8
- Benzoate degradation: 8, 8
- Vitamin B6 metabolism: 8, 5
- Thiamine metabolism: 8, 7
- Glycerolipid metabolism: 7, 12
- Peptidoglycan biosynthesis: 7, 11
- Xylene degradation: 7, 4
- Selenocompound metabolism: 6, 18
- Streptomycin biosynthesis: 6, 8
- Butanoate metabolism: 6, 3
- Glyoxylate and dicarboxylate metabolism: 5, 11
- Limonene and pinene degradation: 5, 4
- Fluorobenzoate degradation: 5, 1
- Aminobenzoate degradation: 4, 7
- Fatty Acid Degradation: 4, 7
- Valine, leucine and isoleucine biosynthesis: 4, 3
- Glutathione metabolism: 4, 4
- Propanoate metabolism: 4, 6
- Sulfur metabolism: 4, 4
- Drug metabolism - cytochrome P450: 4, 4
- Nitrogen metabolism: 3, 9
- Sphingolipid metabolism: 3, 3
- D-Alanine metabolism: 3, 5
- Nitrotoluene degradation: 3, 2
- Carbon fixation in photosynthetic organisms: 3, 6
- D-Glutamine and D-glutamate metabolism: 3, 4
- Inositol phosphate metabolism: 3, 3
- Ascorbate and aldarate metabolism: 2, 8
- Lipoic acid metabolism: 2, 3
- Biotin metabolism: 2, 2
- Tryptophan metabolism: 2, 4
- Phenylpropanoid biosynthesis: 2, 2
- Lipopolysaccharide biosynthesis: 2, 2
- Aminoacyl-tRNA biosynthesis: 2, 4
- Styrene degradation: 2, 5
- Naphthalene degradation: 2, 4
- Tyrosine metabolism: 2, 4
- Taurine and hypotaurine metabolism: 2, 2
- Histidine metabolism: 2, 2
- Cyanoamino acid metabolism: 2, 1
- capsaicin biosynthesis: 2, 0
- pyoverdine I biosynthesis: 2, 0
- pyruvate fermentation to acetate and lactate I: 1, 5
- superpathway of cytosolic glycolysis (plants), pyruvate dehydrogenase and TCA cycle: 1, 2
- Geraniol degradation: 1, 1
- Steroid hormone biosynthesis: 1, 1
- glycerol degradation V: 1, 5
- ribose phosphorylation: 1, 1
- molybdenum cofactor biosynthesis: 1, 3
- Biosynthesis of unsaturated fatty acids: 1, 4
- Biosynthesis of ansamycins: 1, 4
- Citrate cycle (TCA cycle): 1, 2
- Glycosphingolipid biosynthesis - ganglio series: 1, 2
- base-degraded thiamine salvage: 1, 1
- trehalose degradation I (low osmolarity): 1, 1
- Chlorocyclohexane and chlorobenzene degradation: 1, 2
- N-Glycan biosynthesis: 1, 2
- superpathway of seleno-compound metabolism: 1, 1
- Caprolactam degradation: 1, 2
- enterobacterial common antigen biosynthesis: 1, 1
- Chloroalkane and chloroalkene degradation: 1, 4
- Retinol metabolism: 1, 3
- beta-Alanine metabolism: 1, 1
- unsaturated, even numbered fatty acid beta-oxidation: 1, 1
- Penicillin and cephalosporin biosynthesis: 1, 1
- Flavone and flavonol biosynthesis: 1, 1
- Phosphonate and phosphinate metabolism: 1, 1
- Lysine degradation: 1, 1
- Synthesis and degradation of ketone bodies: 1, 1
- cyanate degradation: 1, 1
- Butirosin and neomycin biosynthesis: 1, 1
- superpathway of (Kdo)2-lipid A biosynthesis: 1, 1
- L-methionine biosynthesis IV (archaea): 1, 0
- 4-aminophenol degradation: 1, 0
- assimilatory sulfate reduction II: 1, 0
- nitrate reduction V (assimilatory): 1, 0
- Bisphenol degradation: 1, 0
- 2-amino-3-carboxymuconate semialdehyde degradation to glutaryl-CoA: 1, 0
- poly(ribitol phosphate) wall teichoic acid biosynthesis I (B. subtilis): 1, 0
- nitrate reduction I (denitrification): 1, 0
- L-lysine biosynthesis I: 1, 0
- iron reduction and absorption: 1, 0
- rubber biosynthesis: 1, 0
- L-lysine degradation XI (mammalian): 1, 0
- Tropane, piperidine and pyridine alkaloid biosynthesis: 1, 0
- nitrite-dependent anaerobic methane oxidation: 1, 0
- hydrogen production I: 1, 0
- 1,3-propanediol biosynthesis (engineered): 1, 0
- nitrogen fixation II (flavodoxin): 1, 0

Biomass reaction Biomass Reaction: 0.4 Protein biosynthesis + 0.15 RNA transcription + 0.05 DNA replication + 0.05 Lipid + 0.2 Cell Wall polymer + 0.2 Cofactor Pool + 20 H2O + 20 ATP => Biomass + 20 ADP + 20 Phosphate